One subsystem of Methanococcus_maripaludis_S2_SEED_model (marichards/methanococcus), a genome-scale metabolic model of Methanococcus maripaludis S2: 9 reactions and 6 genes.
The model file names no subsystems; reactions are grouped by the subsystem or pathway that their identifiers have in BiGG, VMH, KEGG or MetaCyc, so a group may be only a fragment of its pathway.

1. L-aspartate:NADP+ oxidoreductase (deaminating), EC 1.4.1.21
   NADP + L-Aspartate => 2 H+ + Iminoaspartate + NADPH  (cytosol)
   Genes: fig|267377.1.peg.737

2. quinolinate synthase, EC 2.5.1.72
   Iminoaspartate + Glycerone-phosphate => Quinolinate + H+ + 2 H2O + Phosphate  (cytosol)
   Genes: fig|267377.1.peg.1242

3. Nicotinate-nucleotide:pyrophosphate phosphoribosyltransferase, EC 2.4.2.19
   Quinolinate + 2 H+ + PRPP => CO2 + Nicotinate ribonucleotide + PPi  (cytosol)
   Genes: fig|267377.1.peg.877

4. ATP:nicotinamide-nucleotide adenylyltransferase, EC 2.7.7.1
   ATP + Nicotinate ribonucleotide => PPi + Deamido-NAD  (cytosol)
   Genes: unknown gene

5. Deamino-NAD+:ammonia ligase (AMP-forming), EC 6.3.1.5
   ATP + NH3 + Deamido-NAD => AMP + NAD + PPi  (cytosol)
   Genes: fig|267377.1.peg.1349

6. L-aspartate:NAD+ oxidoreductase (deaminating), EC 1.4.1.21
   L-Aspartate + NAD => 2 H+ + NADH + Iminoaspartate  (cytosol)
   Genes: fig|267377.1.peg.737

7. ATP:nicotinamide-nucleotide adenylyltransferase, EC 2.7.7.1
   Nicotinamide ribonucleotide + ATP <=> NAD + PPi  (cytosol)
   Genes: fig|267377.1.peg.1578

8. ATP:NAD+ 2'-phosphotransferase, EC 2.7.1.23
   ATP + NAD <=> NADP + ADP  (cytosol)
   Genes: fig|267377.1.peg.1489

9. Nicotinate D-ribonucleotide:pyrophosphate phosphoribosyltransferase, EC 2.4.2.11
   H+ + Niacin + PRPP => Nicotinate ribonucleotide + PPi  (cytosol)
   Genes: unknown gene

Subsystem: Nicotinate and nicotinamide metabolism